D-Alanine metabolism in Noviherbaspirillum massiliense JC206
Subsystem of 1095769.4 (emmamglass/ProbioticsAndWomensHealth), a genome-scale metabolic model of Noviherbaspirillum massiliense JC206. It holds 4 reactions and 5 genes.
The model file names no subsystems; reactions are grouped by the subsystem or pathway that their identifiers have in BiGG, VMH, KEGG or MetaCyc, so a group may be only a fragment of its pathway.
Gene identifiers with a prefix, such as hee:hmeg3_09800, appear to be sequence matches in KEGG and can belong to other species.

reaction | equation | compartment | EC | gene rule | PMID
rxn38030_c: ALAR | L-Alanine ⇌ D-Alanine | cytosol | 5.1.1.1 | hee:hmeg3_09800 | -
rxn38070_c: ALAALAr | ATP + 2 D-Alanine → ADP + Phosphate + H+ + Ala-Ala | cytosol | 6.3.2.4 | xor:XOC_0845 or nok:FAY22_13850 | -
rxn06227_c: D-Alanine:poly(ribitol phosphate) ligase (AMP-forming) | (Ribitol phosphate)n + ATP + D-Alanine ⇌ O-D-Alanyl-poly(ribitol phosphate) + PPi + AMP + H+ | cytosol | 6.1.1.13 | ery:CP97_09335 | -
rxn27774_c: D-Alanine Aminotransferase | 2-Oxoglutarate + D-Alanine ⇌ Pyruvate + D-Glutamate | cytosol | 2.6.1.21 | hee:hmeg3_24105 | -

Genes: hee:hmeg3_09800, xor:XOC_0845, nok:FAY22_13850, ery:CP97_09335, hee:hmeg3_24105